One subsystem of SRR9220463.asm1 (Gibbons-Lab/2021_microbiome_course_data), a genome-scale metabolic model of an organism or community that the file does not name: 13 reactions and 14 genes.
The model file names no subsystems; reactions are grouped by the subsystem or pathway that their identifiers have in BiGG, VMH, KEGG or MetaCyc, so a group may be only a fragment of its pathway.

1. Phosphoribosylpyrophosphate synthetase, EC 2.7.6.1
   ATP + Alpha-D-Ribose 5-phosphate <-> AMP + H+ + 5-Phospho-alpha-D-ribose 1-diphosphate  (cytosol)
   Genes: k141_65_30 or k141_75_143
   MetaNetX MNXR103215

2. ATP phosphoribosyltransferase, EC 2.4.2.17
   ATP + 5-Phospho-alpha-D-ribose 1-diphosphate -> Diphosphate + 1-(5-Phosphoribosyl)-ATP  (cytosol)
   Genes: k141_212_11
   Rhea 18473, 18474; KEGG R01071; MetaNetX MNXR96132

3. Phosphoribosyl-ATP pyrophosphatase, EC 3.6.1.31
   H2O + 1-(5-Phosphoribosyl)-ATP -> H+ + Diphosphate + 1-(5-Phosphoribosyl)-AMP  (cytosol)
   Genes: k141_212_10 or k141_212_4 or k141_254_215
   Rhea 22828, 22829; KEGG R04035; MetaNetX MNXR103155

4. Phosphoribosyl-AMP cyclohydrolase, EC 3.5.4.19
   H2O + 1-(5-Phosphoribosyl)-AMP -> 1-(5-Phosphoribosyl)-5-[(5-phosphoribosylamino)methylideneamino]imidazole-4-carboxamide  (cytosol)
   Genes: k141_212_10 or k141_212_4
   Rhea 20049, 20050; KEGG R04037; MetaNetX MNXR103154

5. 1-(5-phosphoribosyl)-5-[(5-phosphoribosylamino)methylideneamino)imidazole-4-carboxamide isomerase, EC 5.3.1.16
   1-(5-Phosphoribosyl)-5-[(5-phosphoribosylamino)methylideneamino]imidazole-4-carboxamide <-> 5-[(5-phospho-1-deoxyribulos-1-ylamino)methylideneamino]-1-(5-phosphoribosyl)imidazole-4-carboxamide  (cytosol)
   Genes: k141_212_6
   Rhea 15469, 15470; KEGG R04640; MetaNetX MNXR103169

6. Imidazole-glycerol-3-phosphate synthase, EC 2.4.2.-, 4.1.3.-
   L-Glutamine + 5-[(5-phospho-1-deoxyribulos-1-ylamino)methylideneamino]-1-(5-phosphoribosyl)imidazole-4-carboxamide -> 5-Amino-1-(5-Phospho-D-ribosyl)imidazole-4-carboxamide + D-erythro-1-(Imidazol-4-yl)glycerol 3-phosphate + L-Glutamate + H+  (cytosol)
   Genes: k141_212_5 or k141_212_7 or (k141_212_5 and k141_212_7)
   Rhea 24793, 24794; KEGG R04558; MetaNetX MNXR100811

7. Imidazoleglycerol-phosphate dehydratase, EC 4.2.1.19
   D-erythro-1-(Imidazol-4-yl)glycerol 3-phosphate -> H2O + 3-(Imidazol-4-yl)-2-oxopropyl phosphate  (cytosol)
   Genes: k141_212_8
   Rhea 11040, 11041; KEGG R03457; MetaNetX MNXR100813

8. Histidinol-phosphate transaminase, EC 2.6.1.9
   L-Glutamate + 3-(Imidazol-4-yl)-2-oxopropyl phosphate -> 2-Oxoglutarate + L-Histidinol phosphate  (cytosol)
   Genes: k141_186_110 or k141_211_132 or k141_212_9
   Rhea 23744, 23745; KEGG R03243; MetaNetX MNXR95852

9. Histidinol-phosphatase, EC 3.1.3.15
   H2O + L-Histidinol phosphate -> L-Histidinol + Phosphate  (cytosol)
   Genes: k141_1_85 or k141_212_8
   Rhea 14465, 14466; KEGG R03013; MetaNetX MNXR100642

10. Histidinol dehydrogenase, cytosol, EC 1.1.1.23
   H2O + L-Histidinol + 2 NAD+ -> 3 H+ + L-Histidine + 2 NADH  (cytosol)
   Genes: k141_212_10
   Rhea 20641, 20642; KEGG R01158; MetaNetX MNXR100587

11. Histidinol dehydrogenase, EC 1.1.1.23
   H2O + L-Histidinol + 2 NAD+ -> 3 H+ + L-Histidine + 2 NADH  (cytosol)
   Genes: k141_212_10
   Rhea 20641, 20642; KEGG R01158; MetaNetX MNXR100587

12. Histidinol dehydrogenase step (Histidinal forming)
   L-Histidinol + NAD+ <-> H+ + L-histidinal + NADH  (cytosol)
   Genes: k141_212_10

13. Histidinol dehydrogenase (histidine forming)
   H2O + L-histidinal + NAD+ -> 2 H+ + L-Histidine + NADH  (cytosol)
   Genes: k141_212_10

Genes: k141_212_11, k141_212_10, k141_1_85, k141_212_8, k141_186_110, k141_211_132, k141_212_9, k141_212_5, k141_212_7, k141_212_4, k141_254_215, k141_212_6, k141_65_30, k141_75_143

Subsystem: Histidine metabolism